Nicotinate and nicotinamide metabolism in an organism or community that the file does not name
Subsystem of SRR9219953.asm1 (Gibbons-Lab/2021_microbiome_course_data), a genome-scale metabolic model of an organism or community that the file does not name. It holds 3 reactions and 2 genes.
The model file names no subsystems; reactions are grouped by the subsystem or pathway that their identifiers have in BiGG, VMH, KEGG or MetaCyc, so a group may be only a fragment of its pathway.

reaction | equation | compartment | EC | gene rule | PMID
L-aspartate oxidase | L-Aspartate + NAD+ -> 2 H+ + Iminoaspartate + NADH | cytosol | 1.4.1.21 | k141_53_181 | -
L-aspartate oxidase | L-Aspartate + NADP+ -> 2 H+ + Iminoaspartate + NADPH | cytosol | 1.4.1.21 | k141_53_181 | -
NAPRTase (rev) | H+ + Nicotinate + 5-Phospho-alpha-D-ribose 1-diphosphate <-> Nicotinate D-ribonucleotide + Diphosphate | cytosol | 2.4.2.11 | k141_95_670 | -

Genes: k141_53_181, k141_95_670